Pathway: Fructose and mannose metabolism - Corynebacterium pseudotuberculosis 1/06-A
KEGG pathway cod00051
Organism: Corynebacterium pseudotuberculosis 1/06-A (Prokaryotes > Bacteria > Actinomycetota > Corynebacterium)
Genes are placed on KEGG's reference pathway by orthology. The organism may not use every step.
Class: Metabolism > Carbohydrate metabolism

Reactions
  D-Mannose 6-phosphate <=> D-Mannose 1-phosphate (R01818, EC 5.4.2.8). Catalysed by phosphomannomutase: pmmB (Cp106_0164), manB (Cp106_0461), manB (Cp106_0497).
  D-Fructose 6-phosphate => D-Fructose 1,6-bisphosphate. ATP + D-Fructose 6-phosphate <=> ADP + D-Fructose 1,6-bisphosphate (R00756, EC 2.7.1.11). Catalysed by ATP-dependent phosphofructokinase / diphosphate-dependent phosphofructokinase: pfkA (Cp106_0864).
  D-Fructose 1,6-bisphosphate => D-Fructose 6-phosphate. D-Fructose 1,6-bisphosphate + H2O <=> D-Fructose 6-phosphate + Orthophosphate (R00762, EC 3.1.3.11). Catalysed by fructose-1,6-bisphosphatase II: glpX (Cp106_0722).
  D-Fructose 6-phosphate <=> D-Fructose 1,6-bisphosphate. Diphosphate + D-Fructose 6-phosphate <=> Orthophosphate + D-Fructose 1,6-bisphosphate (R00764, EC 2.7.1.90). Catalysed by ATP-dependent phosphofructokinase / diphosphate-dependent phosphofructokinase: pfkA.
  D-Fructose 1,6-bisphosphate <=> D-Glyceraldehyde 3-phosphate. D-Fructose 1,6-bisphosphate <=> Glycerone phosphate + D-Glyceraldehyde 3-phosphate (R01068, EC 4.1.2.13). Catalysed by fructose-bisphosphate aldolase, class II: fbaA (Cp106_1820).
  D-Glyceraldehyde 3-phosphate <=> Glycerone phosphate (R01015, EC 5.3.1.1). Catalysed by triosephosphate isomerase (TIM): tpiA (Cp106_1087).
  D-Fructose 1-phosphate <=> Glycerone phosphate + D-Glyceraldehyde (R02568, EC 4.1.2.13). Catalysed by fructose-bisphosphate aldolase, class II: fbaA.
  D-Fructose 1-phosphate => D-Fructose 1,6-bisphosphate. ATP + D-Fructose 1-phosphate <=> ADP + D-Fructose 1,6-bisphosphate (R13203, EC 2.7.1.56). Catalysed by 1-phosphofructokinase: fruK (Cp106_1211).
  D-Mannose => D-Mannose 6-phosphate. Protein N(pi)-phospho-L-histidine + D-Mannose <=> Protein histidine + D-Mannose 6-phosphate (R02630, EC 2.7.1.191). Catalysed by mannose PTS system EIIBCA component: manP (Cp106_1301).
  D-Allose 6-phosphate <=> D-Allulose 6-phosphate (R09030, EC 5.3.1.6). Catalysed by ribose 5-phosphate isomerase B: rpiB (Cp106_1567).
